KBase model GCF_000025485.1: Valine, leucine and isoleucine degradation
Organism: Allochromatium vinosum DSM 180
4 reactions and 2 genes.
The model file names no subsystems; reactions are grouped by the subsystem or pathway that their identifiers have in BiGG, VMH, KEGG or MetaCyc, so a group may be only a fragment of its pathway.

1. L-Isoleucine:2-oxoglutarate aminotransferase, EC 2.6.1.42
   2-Oxoglutarate + L-Isoleucine <-> L-Glutamate + 3MOP  (cytosol)
   Genes: ALVIN_RS10480

2. L-Valine:2-oxoglutarate aminotransferase, EC 2.6.1.42, 2.6.1.6
   2-Oxoglutarate + L-Valine <-> L-Glutamate + 3-Methyl-2-oxobutanoate  (cytosol)
   Genes: ALVIN_RS10480

3. L-Leucine:2-oxoglutarate aminotransferase, EC 2.6.1.42, 2.6.1.6, 2.6.1.67
   2-Oxoglutarate + L-Leucine <-> L-Glutamate + 4MOP  (cytosol)
   Genes: ALVIN_RS10480

4. acetyl-CoA:propanoyl-CoA 2-C-acetyltransferase, EC 2.3.1.16, 2.3.1.9
   Acetyl-CoA + Propionyl-CoA <-> CoA + 2-Methylacetoacetyl-CoA  (cytosol)
   Genes: ALVIN_RS00315